Primary bile acid biosynthesis in an organism or community that the file does not name
Subsystem of S60_minglc_871_04-11-2021 (andreas-wagner-uzh/community-assembly-2022), a genome-scale metabolic model of an organism or community that the file does not name. It holds 5 reactions.
The model file names no subsystems; reactions are grouped by the subsystem or pathway that their identifiers have in BiGG, VMH, KEGG or MetaCyc, so a group may be only a fragment of its pathway.

- NAD + 7alpha-Hydroxycholesterol -> NADH + H+ + 7alpha-Hydroxycholest-4-en-3-one in the cytosol. cholest-5-ene-3beta,7alpha-diol:NAD+ 3-oxidoreductase, no gene assigned.
- H2O + Taurocholate -> taur + Cholate in the cytosol. Taurocholate amidohydrolase, no gene assigned.
- ATP + CoA + Cholate <-> PPi + AMP + Choloyl-CoA in the cytosol. Cholate:CoA ligase (AMP-forming), no gene assigned.
- Glycine + Choloyl-CoA -> CoA + Glycocholate in the cytosol. Choloyl-CoA:glycine N-choloyltransferase, no gene assigned.
- H2O + Choloyl-CoA <-> CoA + Cholate in the cytosol. choloyl-CoA hydrolase, no gene assigned.